EMBL GEMs Enterobacter lignolyticus SCF1: Murein Recycling
Organism: Enterobacter lignolyticus SCF1
34 reactions and 34 genes.
The model file names no subsystems; reactions are grouped by the subsystem or pathway that their identifiers have in BiGG, VMH, KEGG or MetaCyc, so a group may be only a fragment of its pathway.

- H2O + Two disacharide linked murein units, tripeptide crosslinked tetrapeptide (A2pm->D-ala) (middle of chain) -> Two linked disacharide tetrapeptide and tripeptide murein units (uncrosslinked, middle of chain) in the periplasm. Murein D,D-endopeptidase (murein3px4p) (periplasm), encoded by WP_013364545.1 or WP_013365403.1 or WP_013365572.1.
- Two linked disacharide tetrapeptide and tripeptide murein units (uncrosslinked, middle of chain) -> N-Acetyl-D-glucosamine(anhydrous)N-Acetylmuramyl-tripeptide + N-Acetyl-D-glucosamine(anhydrous)N-Acetylmuramyl-tetrapeptide in the periplasm. Murein lytic transglycosylase (murein4p3p) (periplasm), encoded by WP_013364819.1 or WP_013364938.1 or WP_013365050.1 or WP_013365204.1 or WP_013365998.1 or WP_013367497.1 or WP_013367696.1 or WP_013368054.1.
- N-Acetyl-D-glucosamine(anhydrous)N-Acetylmuramyl-tripeptide + H2O -> L-alanine-D-glutamate-meso-2,6-diaminoheptanedioate + N-Acetyl-D-glucosamine(anhydrous)N-Acetylmuramic acid in the periplasm. N-Acetyl-D-glucosamine(anhydrous)N-Acetylmuramyl-tripeptide amidase (periplasm), encoded by WP_013364937.1 or WP_013365335.1 or WP_013367944.1.
- ATP [cytosol] + H2O [cytosol] + L-alanine-D-glutamate-meso-2,6-diaminoheptanedioate [periplasm] -> L-alanine-D-glutamate-meso-2,6-diaminoheptanedioate [cytosol] + ADP [cytosol] + H+ [cytosol] + Phosphate [cytosol]. Tripeptide (LalaDgluMdap) transport via ABC system (periplasm), encoded by WP_013366068.1 and WP_013366069.1 and WP_013366070.1 and WP_013366071.1 and WP_013366440.1.
- L-alanine-D-glutamate-meso-2,6-diaminoheptanedioate + H2O -> Meso-2,6-Diaminoheptanedioate + L-alanine-D-glutamate in the cytosol. L-alanyl-gamma-D-glutamyl-meso-diaminopimelate hydrolase, encoded by WP_013366441.1.
- L-alanine-D-glutamate <-> L-alanine-L-glutamate in the cytosol. L-alanyl-gamma-glutamate epimerase (EC 5.1.1.20), encoded by WP_013366442.1.
- L-alanine-L-glutamate + H2O -> L-Alanine + L-Glutamate in the cytosol. L-alanyl-gamma-L-glutamate peptidase (EC 3.4.13.18), encoded by WP_013367452.1.
- L-alanine-D-glutamate-meso-2,6-diaminoheptanedioate + ATP + UDP-N-acetylmuramate -> ADP + H+ + Phosphate + UDP-N-acetylmuramoyl-L-alanyl-D-gamma-glutamyl-meso-2,6-diaminopimelate in the cytosol. UDP-N-acetylmuramate:L-alanyl-gamma-D-glutamyl-meso-diaminopimelate ligase, encoded by WP_013367891.1.
- N-Acetyl-D-glucosamine(anhydrous)N-Acetylmuramic acid [periplasm] + H+ [periplasm] -> N-Acetyl-D-glucosamine(anhydrous)N-Acetylmuramic acid [cytosol] + H+ [cytosol]. GlcNAc-anhMurNAc transport in via proton symport (periplasm), encoded by WP_044612166.1.
- N-Acetyl-D-glucosamine(anhydrous)N-Acetylmuramic acid + H2O -> N-Acetyl-D-glucosamine + 1,6-anhydrous-N-Acetylmuramate in the cytosol. N-Acetyl-D-glucosamine(anhydrous)N-Acetylmuramyl beta -1,4-N-acetylglucosaminidase, encoded by WP_044612140.1.
- N-Acetyl-D-glucosamine + ATP -> N-Acetyl-D-glucosamine 6-phosphate + ADP + H+ in the cytosol. N-acetylglucosamine kinase (EC 2.7.1.59), encoded by WP_013366655.1.
- 1,6-anhydrous-N-Acetylmuramate + ATP + H2O -> N-acetylmuramate 6-phosphate + ADP + H+ in the cytosol. 1,6-anhydrous-N-Acetylmuramate kinase, encoded by WP_013366180.1.
- N-Acetyl-D-glucosamine(anhydrous)N-Acetylmuramyl-tripeptide [periplasm] + H+ [periplasm] -> N-Acetyl-D-glucosamine(anhydrous)N-Acetylmuramyl-tripeptide [cytosol] + H+ [cytosol]. GlcNAc-anhMurNAc tripeptide transport in via proton symport (periplasm), encoded by WP_044612166.1.
- N-Acetyl-D-glucosamine(anhydrous)N-Acetylmuramyl-tripeptide + H2O -> L-alanine-D-glutamate-meso-2,6-diaminoheptanedioate + N-Acetyl-D-glucosamine(anhydrous)N-Acetylmuramic acid in the cytosol. N-Acetyl-D-glucosamine(anhydrous)N-Acetylmuramyl-tripeptide amidase, encoded by WP_013367583.1.
- N-Acetyl-D-glucosamine(anhydrous)N-Acetylmuramyl-tripeptide + H2O -> N-Acetyl-D-glucosamine + 1,6-anhydrous-N-Acetylmuramyl-tripeptide in the cytosol. N-Acetyl-D-glucosamine(anhydrous)N-Acetylmuramyl-tripeptide beta -1,4-N-acetylglucosaminidase, encoded by WP_044612140.1.
- 1,6-anhydrous-N-Acetylmuramyl-tripeptide + H2O -> L-alanine-D-glutamate-meso-2,6-diaminoheptanedioate + 1,6-anhydrous-N-Acetylmuramate in the cytosol. Anhydrous-N-Acetylmuramyl-tripeptide amidase, encoded by WP_013367583.1.
- N-Acetyl-D-glucosamine(anhydrous)N-Acetylmuramyl-tetrapeptide + H2O -> L-alanine-D-glutamate-meso-2,6-diaminoheptanedioate-D-alanine + N-Acetyl-D-glucosamine(anhydrous)N-Acetylmuramic acid in the periplasm. N-Acetyl-D-glucosamine(anhydrous)N-Acetylmuramyl-tetrapeptide amidase (periplasm), encoded by WP_013364937.1 or WP_013365335.1 or WP_013367944.1.
- ATP [cytosol] + H2O [cytosol] + L-alanine-D-glutamate-meso-2,6-diaminoheptanedioate-D-alanine [periplasm] -> L-alanine-D-glutamate-meso-2,6-diaminoheptanedioate-D-alanine [cytosol] + ADP [cytosol] + H+ [cytosol] + Phosphate [cytosol]. Tetrapeptide (LalaDgluMdapDala) transport via ABC system (periplasm), encoded by WP_013366067.1 and WP_013366068.1 and WP_013366069.1 and WP_013366070.1 and WP_013366071.1.
- L-alanine-D-glutamate-meso-2,6-diaminoheptanedioate-D-alanine + H2O -> L-alanine-D-glutamate-meso-2,6-diaminoheptanedioate + D-Alanine in the cytosol. Tetrapeptide L,D-carboxypeptidase, encoded by WP_013365997.1.
- L-alanine-D-glutamate-meso-2,6-diaminoheptanedioate-D-alanine + ATP + UDP-N-acetylmuramate -> ADP + H+ + Phosphate + UDP-N-acetylmuramoyl-L-alanyl-D-gamma-glutamyl-meso-2,6-diaminopimelate-D-alanine in the cytosol. UDP-N-acetylmuramate:L-alanyl-gamma-D-glutamyl-meso-diaminopimelate-D-alanine ligase, encoded by WP_013367891.1.
- H2O + UDP-N-acetylmuramoyl-L-alanyl-D-gamma-glutamyl-meso-2,6-diaminopimelate-D-alanine -> D-Alanine + UDP-N-acetylmuramoyl-L-alanyl-D-gamma-glutamyl-meso-2,6-diaminopimelate in the cytosol. UDP-N-acetylmuramoyl-L-alanyl-D-gamma-glutamyl-meso-2,6-diaminopimelate-D-alanine L,D-carboxypeptidase, encoded by WP_013365997.1.
- N-Acetyl-D-glucosamine(anhydrous)N-Acetylmuramyl-tetrapeptide [periplasm] + H+ [periplasm] -> N-Acetyl-D-glucosamine(anhydrous)N-Acetylmuramyl-tetrapeptide [cytosol] + H+ [cytosol]. GlcNAc-anhMurNAc tetrapeptide transport in via proton symport (periplasm), encoded by WP_044612166.1.
- N-Acetyl-D-glucosamine(anhydrous)N-Acetylmuramyl-tetrapeptide + H2O -> L-alanine-D-glutamate-meso-2,6-diaminoheptanedioate-D-alanine + N-Acetyl-D-glucosamine(anhydrous)N-Acetylmuramic acid in the cytosol. N-Acetyl-D-glucosamine(anhydrous)N-Acetylmuramyl-tetrapeptide amidase, encoded by WP_013367583.1.
- N-Acetyl-D-glucosamine(anhydrous)N-Acetylmuramyl-tetrapeptide + H2O -> D-Alanine + N-Acetyl-D-glucosamine(anhydrous)N-Acetylmuramyl-tripeptide in the cytosol. N-Acetyl-D-glucosamine(anhydrous)N-Acetylmuramyl-tetrapeptide L,D-carboxypeptidase, encoded by WP_013365997.1.
- N-Acetyl-D-glucosamine(anhydrous)N-Acetylmuramyl-tetrapeptide + H2O -> N-Acetyl-D-glucosamine + 1,6-anhydrous-N-Acetylmuramyl-tetrapeptide in the cytosol. N-Acetyl-D-glucosamine(anhydrous)N-Acetylmuramyl-tetrapeptide beta -1,4-N-acetylglucosaminidase, encoded by WP_044612140.1.
- 1,6-anhydrous-N-Acetylmuramyl-tetrapeptide + H2O -> L-alanine-D-glutamate-meso-2,6-diaminoheptanedioate-D-alanine + 1,6-anhydrous-N-Acetylmuramate in the cytosol. Anhydrous-N-Acetylmuramyl-tetrapeptide amidase, encoded by WP_013367583.1.
- 1,6-anhydrous-N-Acetylmuramyl-tetrapeptide + H2O -> D-Alanine + 1,6-anhydrous-N-Acetylmuramyl-tripeptide in the cytosol. Anhydrous-N-Acetylmuramyl-tetrapeptide L,D-carboxypeptidase, encoded by WP_013365997.1.
- H2O + Two disacharide linked murein units, pentapeptide crosslinked tetrapeptide (A2pm->D-ala) (middle of chain) -> Two linked disacharide pentapeptide and tetrapeptide murein units (uncrosslinked, middle of chain) in the periplasm. Murein D,D-endopeptidase (murein5px4p) (periplasm), encoded by WP_013364545.1 or WP_013365403.1 or WP_013365572.1.
- H2O + Three disacharide linked murein units (tetrapeptide crosslinked tetrapeptide (A2pm->D-ala) & tetrapeptide corsslinked tetrapeptide (A2pm->D-ala)) (middle of chain) -> Three disacharide linked murein units (tetrapeptide crosslinked tetrapeptide (A2pm->D-ala), one uncrosslinked tetrapaptide) (middle of chain) in the periplasm. Murein D,D-endopeptidase (murein4px4px4p) (periplasm), encoded by WP_013364545.1 or WP_013365403.1 or WP_013365572.1.
- Three disacharide linked murein units (tetrapeptide crosslinked tetrapeptide (A2pm->D-ala), one uncrosslinked tetrapaptide) (middle of chain) -> N-Acetyl-D-glucosamine(anhydrous)N-Acetylmuramyl-tetrapeptide + Two disacharide linked murein units, tetrapeptide corsslinked tetrapeptide (A2pm->D-ala) (middle of chain) in the periplasm. Murein lytic transglycosylase (murein4px4p4p) (periplasm), encoded by WP_013364819.1 or WP_013364938.1 or WP_013365050.1 or WP_013365204.1 or WP_013365998.1 or WP_013367497.1 or WP_013367696.1 or WP_013368054.1.
- H2O + Two disacharide linked murein units, tetrapeptide corsslinked tetrapeptide (A2pm->D-ala) (middle of chain) -> Two linked disacharide tetrapeptide murein units (uncrosslinked, middle of chain) in the periplasm. Murein D,D-endopeptidase (murein4px4p) (periplasm), encoded by WP_013364545.1 or WP_013365403.1 or WP_013365572.1.
- Two linked disacharide tetrapeptide murein units (uncrosslinked, middle of chain) -> 2 N-Acetyl-D-glucosamine(anhydrous)N-Acetylmuramyl-tetrapeptide in the periplasm. Murein lytic transglycosylase (murein4p4p) (periplasm), encoded by WP_013364819.1 or WP_013364938.1 or WP_013365050.1 or WP_013365204.1 or WP_013365998.1 or WP_013367497.1 or WP_013367696.1 or WP_013368054.1.
- H2O + Two disacharide linked murein units, pentapeptide corsslinked tripeptide (A2pm->A2pm) (middle of chain) -> Two linked disacharide pentapeptide and tripeptide murein units (uncrosslinked, middle of chain) in the periplasm. Murein L,D-endopeptidase (murein5px3p) (periplasm), encoded by WP_013364187.1 or WP_013365296.1 or WP_013365931.1 or WP_013366594.1.
- Two linked disacharide tripeptide murein units (uncrosslinked, middle of chain) -> 2 N-Acetyl-D-glucosamine(anhydrous)N-Acetylmuramyl-tripeptide in the periplasm. Murein lytic transglycosylase (murein3p3p) (periplasm), encoded by WP_013364819.1 or WP_013364938.1 or WP_013365050.1 or WP_013365204.1 or WP_013365998.1 or WP_013367497.1 or WP_013367696.1 or WP_013368054.1.

Genes: WP_013366068.1, WP_013366069.1, WP_013366070.1, WP_013366071.1, WP_013366440.1, WP_013365997.1, WP_013366067.1, WP_013366655.1, WP_013367583.1, WP_013364937.1, WP_013365335.1, WP_013367944.1, WP_044612140.1, WP_044612166.1, WP_013366442.1, WP_013366180.1, WP_013366441.1, WP_013367452.1, WP_013364545.1, WP_013365403.1, WP_013365572.1, WP_013364187.1, WP_013365296.1, WP_013365931.1, WP_013366594.1, WP_013364819.1, WP_013364938.1, WP_013365050.1, WP_013365204.1, WP_013365998.1, WP_013367497.1, WP_013367696.1, WP_013368054.1, WP_013367891.1